Pathway: Sulfur cycle - Vibrio campbellii ATCC BAA-1116
KEGG pathway vca01320
Organism: Vibrio campbellii ATCC BAA-1116 (Prokaryotes > Bacteria > other Gammaproteobacteria > Vibrio)
Projected from a reference pathway through KEGG orthologs, so not all of it need apply to this organism.
Class: Pathway map

Sulfur is one of the six most common chemical elements CHNOPS that constitute living organisms. This map shows a biogeochemical cycle of sulfur compounds and how different microorganisms are responsible for chemical transformations under different environments including atmospheric, hydrospheric and lithospheric environments. Details of chemical reactions and responsible enzymes are shown in map00920 for Sulfur metabolism. Here chemical transformations are represented by KEGG modules, including sulfur reduction from elemental sulfur to hydrogen sulfide by sulfur-reducing bacteria and archaea, sulfide oxidation from hydrogen sulfide to elemental sulfur by sulfur-oxidizing phototrophs, sulfur oxidataion from thiosulfate to sulfate by sulfur-oxidizing chemotrophs, dissimilatory sulfate reduction by sulfate-reducing bacteria and archaea, and assimilatory sulfate reduction by both prokaryotes and eukaryotes excluding animals.

Assimilatory sulfate reduction, sulfate => H2S (module M00176, complete in this genome)
1) Sulfate => Adenylyl sulfate. ATP + Sulfate <=> Diphosphate + Adenylyl sulfate (R00529, EC 2.7.7.4). Catalysed by sulfate adenylyltransferase subunit 1: cysN (M892_09030); sulfate adenylyltransferase subunit 2: M892_09035.
2) Adenylyl sulfate => 3'-Phosphoadenylyl sulfate. ATP + Adenylyl sulfate <=> ADP + 3'-Phosphoadenylyl sulfate (R00509, EC 2.7.1.25). Catalysed by adenylylsulfate kinase: M892_09020.
3) 3'-Phosphoadenylyl sulfate => Sulfite. Thioredoxin + 3'-Phosphoadenylyl sulfate <=> Thioredoxin disulfide + Sulfite + Adenosine 3',5'-bisphosphate (R02021, EC 1.8.4.8). Catalysed by phosphoadenosine phosphosulfate reductase: M892_12610.
4) Sulfite => Hydrogen sulfide. Hydrogen sulfide + 3 NADP+ + 3 H2O <=> Sulfite + 3 NADPH + 3 H+ (R00858, EC 1.8.1.2). Catalysed by sulfite reductase (NADPH) flavoprotein alpha-component: cysJ (M892_12600); sulfite reductase (NADPH) hemoprotein beta-component: M892_12605.

Further reactions
Hydrogen sulfide => L-Cysteine. O-Acetyl-L-serine + Hydrogen sulfide <=> L-Cysteine + Acetate (R00897, EC 2.5.1.47). Catalysed by cysteine synthase: M892_05815, M892_06485.
Links Tetrathionate and Thiosulfate. Tetrathionate + 2 e- <=> 2 Thiosulfate (R10150). Catalysed by tetrathionate reductase subunit B: M892_00545.

Modules complete in this genome
Cysteine biosynthesis, serine => cysteine (M00021)
Assimilatory sulfate reduction, sulfate => H2S (M00176)
